Glycerolipid metabolism in an organism or community that the file does not name
Subsystem of iCyh755 (Fxe/biomodels), a genome-scale metabolic model of an organism or community that the file does not name. It holds 3 reactions and 4 genes.
The model file names no subsystems; reactions are grouped by the subsystem or pathway that their identifiers have in BiGG, VMH, KEGG or MetaCyc, so a group may be only a fragment of its pathway.

reaction | equation | compartment | EC | gene rule | PMID
rxn00615: ATP:glycerol 3-phosphotransferase | ATP + Glycerol -> ADP + Glycerol-3-phosphate | cytosol | 2.7.1.30 | Cyan8802_1215 | -
rxn00762: Glycerol:NAD+ oxidoreductase | NAD + Glycerol <-> NADH + H+ + Glycerone | cytosol | 1.1.1.6 | Cyan8802_0085 | -
rxn01286: D-Glyceraldehyde:NAD+ oxidoreductase | H2O + NAD + D-Glyceraldehyde -> NADH + 2 H+ + Glycerate | cytosol | 1.2.1.3 | Cyan8802_0334 or Cyan8802_1556 | -

Genes: Cyan8802_1215, Cyan8802_0085, Cyan8802_0334, Cyan8802_1556